A KEGG organism pathway
Organism: Sphingomonas sp. MM-1 (Prokaryotes > Bacteria > Alphaproteobacteria > Sphingomonas)
Derived from the reference map by orthology, which does not show that the pathway is active here.

## Genes
- G432_03445: Orn/DAP/Arg decarboxylase 2 [K01581; EC 4.1.1.17]
- G432_09905: Ornithine decarboxylase [K01581; EC 4.1.1.17]
- G432_02040: ubiquinol-cytochrome c reductase iron-sulfur subunit [K00411; EC 7.1.1.8]

Name of this pathway: Efferocytosis - Sphingomonas sp. MM-1
KEGG pathway sphm04148
Class: Cellular Processes > Transport and catabolism
